Tetracycline biosynthesis in Xanthobacter autotrophicus (strain ATCC BAA-1158 / Py2)
Subsystem of Path2Models BMID000000140481, a genome-scale metabolic model of Xanthobacter autotrophicus (strain ATCC BAA-1158 / Py2). It holds 1 reaction and 4 genes.
The model assigns no subsystems; reactions are grouped by the KEGG pathway of their KEGG reaction, so a group may be only a fragment of its pathway. Arrows are two-way because the pipeline did not curate directions.

reaction | equation | compartment | EC | gene rule | PMID
Acetyl-CoA:carbon-dioxide ligase (ADP-forming) | H(+) + malonyl-CoA(5-) + ADP + phosphate <-> acetyl-CoA(4-) + ATP + bicarbonate | intracellular | 6.4.1.2 | Xaut_0509 or Xaut_1696 or Xaut_3501 or Xaut_3502 | -